A KEGG organism pathway
Organism: Pseudomonas putida S16 (Prokaryotes > Bacteria > other Gammaproteobacteria > Pseudomonas)
Genes are placed on KEGG's reference pathway by orthology. The organism may not use every step.

Genes:
PPS_4163: endonuclease III [K10773; EC 3.2.2.-, 4.2.99.18]
PPS_4236: uracil-DNA glycosylase [K03648; EC 3.2.2.27]
PPS_0280: A/G-specific adenine glycosylase [K03575; EC 3.2.2.31]
PPS_4654: 3-methyladenine DNA glycosylase [K03652; EC 3.2.2.21]
PPS_4970: formamidopyrimidine-DNA glycosylase [K10563; EC 3.2.2.23, 4.2.99.18]
PPS_0703: DNA-3-methyladenine glycosylase II [K01247; EC 3.2.2.21]
PPS_2874: alcohol dehydrogenase [K01247; EC 3.2.2.21]
PPS_0025: DNA-3-methyladenine glycosylase I [K01246; EC 3.2.2.20]
PPS_2253: exodeoxyribonuclease III [K01142; EC 3.1.11.2]
PPS_3020: exonuclease III [K01142; EC 3.1.11.2]
PPS_5141: exodeoxyribonuclease III Xth [K01142; EC 3.1.11.2]
PPS_0088: DNA polymerase I [K02335; EC 2.7.7.7]
PPS_1128: single-stranded-DNA-specific exonuclease RecJ [K07462; EC 3.1.-.-]
PPS_3678: NAD-dependent DNA ligase LigA [K01972; EC 6.5.1.2]
PPS_4812: NAD-dependent DNA ligase LigB [K01972; EC 6.5.1.2]

Name of this pathway: Base excision repair - Pseudomonas putida S16
KEGG pathway ppt03410
Class: Genetic Information Processing > Replication and repair
